1262929.0 (lanl/friendlyNets): Fatty acid elongation
Organism: Prevotella sp. CAG:520
6 reactions and 1 gene.
The model file names no subsystems; reactions are grouped by the subsystem or pathway that their identifiers have in BiGG, VMH, KEGG or MetaCyc, so a group may be only a fragment of its pathway.

1. (S)-Hydroxydecanoyl-CoA hydro-lyase (rxn03245_c0), EC 4.2.1.17, 4.2.1.74
   (S)-Hydroxydecanoyl-CoA ⇌ (2E)-Decenoyl-CoA + H2O  (cytosol)
   Genes: CDB05781.1

2. (S)-3-Hydroxydodecanoyl-CoA hydro-lyase (rxn02911_c0), EC 4.2.1.17, 4.2.1.74
   (S)-3-Hydroxydodecanoyl-CoA ⇌ H2O + (2E)-Dodecenoyl-CoA  (cytosol)
   Genes: CDB05781.1

3. (S)-3-Hydroxyhexadecanoyl-CoA hydro-lyase (rxn03240_c0), EC 4.2.1.17, 4.2.1.74
   (S)-3-Hydroxyhexadecanoyl-CoA ⇌ (2E)-Hexadecenoyl-CoA + H2O  (cytosol)
   Genes: CDB05781.1

4. (S)-Hydroxyoctanoyl-CoA hydro-lyase (rxn03247_c0), EC 4.2.1.17, 4.2.1.74
   (S)-Hydroxyoctanoyl-CoA ⇌ H2O + (2E)-Octenoyl-CoA  (cytosol)
   Genes: CDB05781.1

5. (S)-3-Hydroxytetradecanoyl-CoA hydro-lyase (rxn03241_c0), EC 4.2.1.17, 4.2.1.74
   (S)-3-Hydroxytetradecanoyl-CoA ⇌ H2O + (2E)-Tetradecenoyl-CoA  (cytosol)
   Genes: CDB05781.1

6. (S)-Hydroxyhexanoyl-CoA hydro-lyase (rxn03250_c0), EC 4.2.1.-, 4.2.1.17, 4.2.1.74
   (S)-Hydroxyhexanoyl-CoA ⇌ H2O + (2E)-Hexenoyl-CoA  (cytosol)
   Genes: CDB05781.1